Lactobacillus ruminis strain UBA626 (Tjmoutinho/Lactobacillus): Amino sugar and nucleotide sugar metabolism
Organism: Ligilactobacillus ruminis
14 reactions and 15 genes.
The model file names no subsystems; reactions are grouped by the subsystem or pathway that their identifiers have in BiGG, VMH, KEGG or MetaCyc, so a group may be only a fragment of its pathway.

reaction | equation | compartment | EC | gene rule | PMID
rxn02975_c: CDP-3,6-dideoxy-D-glucose 2-epimerase | CDPparatose ⇌ CDPtyvelose | cytosol | 5.1.3.10 | 1623_._17_._peg_._238 | -
rxn01484_c: N-Acetyl-D-glucosamine-6-phosphate amidohydrolase | H2O + N-Acetyl-D-glucosamine 6-phosphate ⇌ Acetate + D-Glucosamine phosphate | cytosol | 3.5.1.25 | 1623_._17_._peg_._666 | -
rxn00552_c: D-glucosamine-6-phosphate aminohydrolase (ketol isomerizing) | H2O + D-Glucosamine phosphate → NH3 + D-fructose-6-phosphate | cytosol | 3.5.99.6 | 1623_._17_._peg_._657 | -
rxn01485_c: D-Glucosamine 1-phosphate 1,6-phosphomutase | D-Glucosamine1-phosphate ⇌ D-Glucosamine phosphate | cytosol | 5.4.2.10 | 1623_._17_._peg_._1085 or 1623_._17_._peg_._190 | -
rxn01074_c: UTP:alpha-D-xylose-1-phosphate uridylyltransferase | UTP + alpha-D-Xylose 1-phosphate ⇌ PPi + H+ + UDP-xylose | cytosol | 2.7.7.11 | 1623_._17_._peg_._1245 or 1623_._17_._peg_._1246 | -
rxn02285_c: UDP-N-acetylmuramate:NADP+ oxidoreductase | NADP + UDP-MurNAc ⇌ NADPH + H+ + UDP-N-acetylglucosamine enolpyruvate | cytosol | 1.1.1.158, 1.3.1.98 | 1623_._17_._peg_._235 | -
rxn00461_c: Phosphoenolpyruvate:UDP-N-acetyl-D-glucosamine 1-carboxyvinyl-transferase | UDP-N-acetylglucosamine + Phosphoenolpyruvate ⇌ Phosphate + UDP-N-acetylglucosamine enolpyruvate | cytosol | 2.5.1.7 | 1623_._17_._peg_._1591 or 1623_._17_._peg_._559 | -
rxn03638_c: Acetyl-CoA:D-glucosamine-1-phosphate N-acetyltransferase | Acetyl-CoA + D-Glucosamine1-phosphate → CoA + H+ + N-Acetyl-D-glucosamine1-phosphate | cytosol | 2.3.1.157 | 1623_._17_._peg_._533 and 1623_._17_._peg_._533 | -
rxn00293_c: UTP:N-acetyl-alpha-D-glucosamine-1-phosphate uridylyltransferase | UTP + N-Acetyl-D-glucosamine1-phosphate ⇌ PPi + UDP-N-acetylglucosamine | cytosol | 2.7.7.23 | (1623_._17_._peg_._533 and 1623_._17_._peg_._533) or 1623_._17_._peg_._1078 | -
rxn00292_c: UDP-N-acetyl-D-glucosamine 2-epimerase | H2O + UDP-N-acetylglucosamine → UDP + N-Acetyl-D-mannosamine | cytosol | 3.2.1.183, 5.1.3.14 | 1623_._17_._peg_._238 | -
rxn01951_c: ATP:N-acyl-D-mannosamine 6-phosphotransferase | ATP + N-Acetyl-D-mannosamine ⇌ ADP + H+ + N-Acetylmannosamine 6-phosphate | cytosol | 2.7.1.60 | 1623_._17_._peg_._778 | -
rxn00295_c: UDP-N-acetyl-D-glucosamine 4-epimerase | UDP-N-acetylglucosamine ⇌ UDP-N-acetyl-D-galactosamine | cytosol | 5.1.3.2, 5.1.3.7 | 1623_._17_._peg_._975 | -
rxn00297_c: UDP-N-acetyl-D-glucosamine 2-epimerase | UDP-N-acetylglucosamine ⇌ UDP-N-acetyl-D-mannosamine | cytosol | 5.1.3.14 | 1623_._17_._peg_._238 | -
rxn01455_c: ATP:D-galacturonate 1-phosphotransferase | ATP + D-Galacturonate ⇌ ADP + H+ + D-Galacturonate 1-phosphate | cytosol | 2.7.1.44 | 1623_._17_._peg_._457 | -

Genes: 1623_._17_._peg_._238, 1623_._17_._peg_._975, 1623_._17_._peg_._666, 1623_._17_._peg_._1245, 1623_._17_._peg_._1246, 1623_._17_._peg_._778, 1623_._17_._peg_._657, 1623_._17_._peg_._235, 1623_._17_._peg_._1591, 1623_._17_._peg_._559, 1623_._17_._peg_._533, 1623_._17_._peg_._457, 1623_._17_._peg_._1085, 1623_._17_._peg_._190, 1623_._17_._peg_._1078